Lactobacillus helveticus DPC 4571 (Tjmoutinho/Lactobacillus): Sphingolipid metabolism
Organism: Lactobacillus helveticus DPC 4571
4 reactions and 3 genes.
The model file names no subsystems; reactions are grouped by the subsystem or pathway that their identifiers have in BiGG, VMH, KEGG or MetaCyc, so a group may be only a fragment of its pathway.

1. beta-D-Galactosyl-1,4-beta-D-glucosylceramide galactohydrolase, EC 3.2.1.23
   H2O + LacCer ⇌ Galactose + Glucocerebroside  (cytosol)
   Genes: 405566_._6_._peg_._1625

2. beta-D-Galactosyl-1,4-beta-D-glucosylceramide galactohydrolase, EC 3.2.1.23
   H2O + LacCer ⇌ beta D-Galactose + Glucocerebroside  (cytosol)
   Genes: 405566_._6_._peg_._1625

3. Sphingomyelin cholinephosphohydrolase, EC 3.1.4.12
   H2O + Sphingomyelin ⇌ H+ + Ceramide + Phosphocholine  (cytosol)
   Genes: 405566_._6_._peg_._1092

4. Acylneuraminyl hydrolase, EC 3.2.1.18
   Neu5Ac + Cerebroside ⇌ H2O + GM4  (cytosol)
   Genes: 405566_._6_._peg_._980

Genes: 405566_._6_._peg_._1625, 405566_._6_._peg_._1092, 405566_._6_._peg_._980